A KEGG organism pathway
Organism: Paracrocinitomix mangrovi (Prokaryotes > Bacteria > Bacteroidota > Paracrocinitomix) (part 1 of 5)
Projected from a reference pathway through KEGG orthologs, so not all of it need apply to this organism.

Reaction sequence 1:
1. Acetyl-[acyl-carrier protein] + Malonyl-[acyl-carrier protein] <=> Acetoacetyl-[acp]. Acetyl-[acyl-carrier protein] + Malonyl-[acyl-carrier protein] <=> Acetoacetyl-[acp] + CO2 + Acyl-carrier protein (R04355, EC 2.3.1.179). Catalysed by 3-oxoacyl-[acyl-carrier-protein] synthase II: fabF (K6119_12970), fabF (K6119_16695).
2. Acetoacetyl-[acp] <=> (3R)-3-Hydroxybutanoyl-[acyl-carrier protein]. (3R)-3-Hydroxybutanoyl-[acyl-carrier protein] + NADP+ <=> Acetoacetyl-[acp] + NADPH + H+ (R04533, EC 1.1.1.100). Catalysed by 3-oxoacyl-[acyl-carrier protein] reductase: fabG (K6119_03865), K6119_14265, K6119_16745.
3. (3R)-3-Hydroxybutanoyl-[acyl-carrier protein] <=> But-2-enoyl-[acyl-carrier protein]. (3R)-3-Hydroxybutanoyl-[acyl-carrier protein] <=> But-2-enoyl-[acyl-carrier protein] + H2O (R04428, EC 4.2.1.59). Catalysed by UDP-3-O-[3-hydroxymyristoyl] N-acetylglucosamine deacetylase / 3-hydroxyacyl-[acyl-carrier-protein] dehydratase: K6119_17625.
4. But-2-enoyl-[acyl-carrier protein] <=> Butyryl-[acp]. Butyryl-[acp] + NAD+ <=> But-2-enoyl-[acyl-carrier protein] + NADH + H+ (R04429, EC 1.3.1.9). Catalysed by enoyl-[acyl-carrier protein] reductase I: K6119_04020; enoyl-[acyl-carrier protein] reductase II: K6119_17780. Alternatively: Butyryl-[acp] + NADP+ <=> But-2-enoyl-[acyl-carrier protein] + NADPH + H+ (R04430, EC 1.3.1.10). Catalysed by enoyl-[acyl-carrier protein] reductase I: K6119_04020.
5. Butyryl-[acp] + Malonyl-[acyl-carrier protein] <=> 3-Oxohexanoyl-[acp]. Butyryl-[acp] + Malonyl-[acyl-carrier protein] <=> 3-Oxohexanoyl-[acp] + CO2 + Acyl-carrier protein (R04952, EC 2.3.1.179). Catalysed by 3-oxoacyl-[acyl-carrier-protein] synthase II: fabF.
6. 3-Oxohexanoyl-[acp] <=> (3R)-3-Hydroxyhexanoyl-[acyl-carrier protein]. (3R)-3-Hydroxyhexanoyl-[acyl-carrier protein] + NADP+ <=> 3-Oxohexanoyl-[acp] + NADPH + H+ (R04953, EC 1.1.1.100). Catalysed by 3-oxoacyl-[acyl-carrier protein] reductase: fabG, K6119_14265, K6119_16745.
7. (3R)-3-Hydroxyhexanoyl-[acyl-carrier protein] <=> trans-Hex-2-enoyl-[acp]. (3R)-3-Hydroxyhexanoyl-[acyl-carrier protein] <=> trans-Hex-2-enoyl-[acp] + H2O (R04954, EC 4.2.1.59). Catalysed by UDP-3-O-[3-hydroxymyristoyl] N-acetylglucosamine deacetylase / 3-hydroxyacyl-[acyl-carrier-protein] dehydratase: K6119_17625.
8. trans-Hex-2-enoyl-[acp] <=> Hexanoyl-[acp]. Hexanoyl-[acp] + NAD+ <=> trans-Hex-2-enoyl-[acp] + NADH + H+ (R04955, EC 1.3.1.9). Catalysed by enoyl-[acyl-carrier protein] reductase I: K6119_04020; enoyl-[acyl-carrier protein] reductase II: K6119_17780. Alternatively: Hexanoyl-[acp] + NADP+ <=> trans-Hex-2-enoyl-[acp] + NADPH + H+ (R04956, EC 1.3.1.10). Catalysed by enoyl-[acyl-carrier protein] reductase I: K6119_04020.
9. Hexanoyl-[acp] + Malonyl-[acyl-carrier protein] <=> 3-Oxooctanoyl-[acp]. Hexanoyl-[acp] + Malonyl-[acyl-carrier protein] <=> 3-Oxooctanoyl-[acp] + CO2 + Acyl-carrier protein (R04957, EC 2.3.1.179). Catalysed by 3-oxoacyl-[acyl-carrier-protein] synthase II: fabF.
10. 3-Oxooctanoyl-[acp] <=> (3R)-3-Hydroxyoctanoyl-[acyl-carrier protein]. (3R)-3-Hydroxyoctanoyl-[acyl-carrier protein] + NADP+ <=> 3-Oxooctanoyl-[acp] + NADPH + H+ (R04536, EC 1.1.1.100). Catalysed by 3-oxoacyl-[acyl-carrier protein] reductase: fabG, K6119_14265, K6119_16745.
11. (3R)-3-Hydroxyoctanoyl-[acyl-carrier protein] <=> trans-Oct-2-enoyl-[acp]. (3R)-3-Hydroxyoctanoyl-[acyl-carrier protein] <=> trans-Oct-2-enoyl-[acp] + H2O (R04537, EC 4.2.1.59). Catalysed by UDP-3-O-[3-hydroxymyristoyl] N-acetylglucosamine deacetylase / 3-hydroxyacyl-[acyl-carrier-protein] dehydratase: K6119_17625.
12. trans-Oct-2-enoyl-[acp] <=> Octanoyl-[acp]. Octanoyl-[acp] + NAD+ <=> trans-Oct-2-enoyl-[acp] + NADH + H+ (R04958, EC 1.3.1.9). Catalysed by enoyl-[acyl-carrier protein] reductase I: K6119_04020; enoyl-[acyl-carrier protein] reductase II: K6119_17780. Alternatively: Octanoyl-[acp] + NADP+ <=> trans-Oct-2-enoyl-[acp] + NADPH + H+ (R04959, EC 1.3.1.10). Catalysed by enoyl-[acyl-carrier protein] reductase I: K6119_04020.
13. Octanoyl-[acp] + Malonyl-[acyl-carrier protein] <=> 3-Oxodecanoyl-[acp]. Octanoyl-[acp] + Malonyl-[acyl-carrier protein] <=> 3-Oxodecanoyl-[acp] + CO2 + Acyl-carrier protein (R04960, EC 2.3.1.179). Catalysed by 3-oxoacyl-[acyl-carrier-protein] synthase II: fabF.
14. 3-Oxodecanoyl-[acp] <=> (3R)-3-Hydroxydecanoyl-[acyl-carrier protein]. (3R)-3-Hydroxydecanoyl-[acyl-carrier protein] + NADP+ <=> 3-Oxodecanoyl-[acp] + NADPH (R04534, EC 1.1.1.100). Catalysed by 3-oxoacyl-[acyl-carrier protein] reductase: fabG, K6119_14265, K6119_16745.
15. (3R)-3-Hydroxydecanoyl-[acyl-carrier protein] <=> trans-Dec-2-enoyl-[acp]. (3R)-3-Hydroxydecanoyl-[acyl-carrier protein] <=> trans-Dec-2-enoyl-[acp] + H2O (R04535, EC 4.2.1.59). Catalysed by UDP-3-O-[3-hydroxymyristoyl] N-acetylglucosamine deacetylase / 3-hydroxyacyl-[acyl-carrier-protein] dehydratase: K6119_17625.
16. trans-Dec-2-enoyl-[acp] <=> Decanoyl-[acp]. Decanoyl-[acp] + NAD+ <=> trans-Dec-2-enoyl-[acp] + NADH + H+ (R04961, EC 1.3.1.9). Catalysed by enoyl-[acyl-carrier protein] reductase I: K6119_04020; enoyl-[acyl-carrier protein] reductase II: K6119_17780. Alternatively: Decanoyl-[acp] + NADP+ <=> trans-Dec-2-enoyl-[acp] + NADPH + H+ (R04962, EC 1.3.1.10). Catalysed by enoyl-[acyl-carrier protein] reductase I: K6119_04020.
17. Decanoyl-[acp] + Malonyl-[acyl-carrier protein] <=> 3-Oxododecanoyl-[acp]. Decanoyl-[acp] + Malonyl-[acyl-carrier protein] <=> 3-Oxododecanoyl-[acp] + CO2 + Acyl-carrier protein (R04963, EC 2.3.1.179). Catalysed by 3-oxoacyl-[acyl-carrier-protein] synthase II: fabF.
18. 3-Oxododecanoyl-[acp] <=> (3R)-3-Hydroxydodecanoyl-[acyl-carrier protein]. (3R)-3-Hydroxydodecanoyl-[acyl-carrier protein] + NADP+ <=> 3-Oxododecanoyl-[acp] + NADPH + H+ (R04964, EC 1.1.1.100). Catalysed by 3-oxoacyl-[acyl-carrier protein] reductase: fabG, K6119_14265, K6119_16745.
19. (3R)-3-Hydroxydodecanoyl-[acyl-carrier protein] <=> trans-Dodec-2-enoyl-[acp]. (3R)-3-Hydroxydodecanoyl-[acyl-carrier protein] <=> trans-Dodec-2-enoyl-[acp] + H2O (R04965, EC 4.2.1.59). Catalysed by UDP-3-O-[3-hydroxymyristoyl] N-acetylglucosamine deacetylase / 3-hydroxyacyl-[acyl-carrier-protein] dehydratase: K6119_17625.
20. trans-Dodec-2-enoyl-[acp] <=> Dodecanoyl-[acyl-carrier protein]. Dodecanoyl-[acyl-carrier protein] + NAD+ <=> trans-Dodec-2-enoyl-[acp] + NADH + H+ (R04724, EC 1.3.1.9). Catalysed by enoyl-[acyl-carrier protein] reductase I: K6119_04020; enoyl-[acyl-carrier protein] reductase II: K6119_17780. Alternatively: Dodecanoyl-[acyl-carrier protein] + NADP+ <=> trans-Dodec-2-enoyl-[acp] + NADPH + H+ (R04725, EC 1.3.1.10). Catalysed by enoyl-[acyl-carrier protein] reductase I: K6119_04020.
21. Dodecanoyl-[acyl-carrier protein] + Malonyl-[acyl-carrier protein] <=> 3-Oxotetradecanoyl-[acp]. Dodecanoyl-[acyl-carrier protein] + Malonyl-[acyl-carrier protein] <=> 3-Oxotetradecanoyl-[acp] + CO2 + Acyl-carrier protein (R04726, EC 2.3.1.179). Catalysed by 3-oxoacyl-[acyl-carrier-protein] synthase II: fabF.
22. 3-Oxotetradecanoyl-[acp] <=> (3R)-3-Hydroxytetradecanoyl-[acyl-carrier protein]. (3R)-3-Hydroxytetradecanoyl-[acyl-carrier protein] + NADP+ <=> 3-Oxotetradecanoyl-[acp] + NADPH + H+ (R04566, EC 1.1.1.100). Catalysed by 3-oxoacyl-[acyl-carrier protein] reductase: fabG, K6119_14265, K6119_16745.
23. (3R)-3-Hydroxytetradecanoyl-[acyl-carrier protein] <=> trans-Tetradec-2-enoyl-[acp]. (3R)-3-Hydroxytetradecanoyl-[acyl-carrier protein] <=> trans-Tetradec-2-enoyl-[acp] + H2O (R04568, EC 4.2.1.59). Catalysed by UDP-3-O-[3-hydroxymyristoyl] N-acetylglucosamine deacetylase / 3-hydroxyacyl-[acyl-carrier-protein] dehydratase: K6119_17625.
24. trans-Tetradec-2-enoyl-[acp] <=> Tetradecanoyl-[acp]. Tetradecanoyl-[acp] + NAD+ <=> trans-Tetradec-2-enoyl-[acp] + NADH + H+ (R04966, EC 1.3.1.9). Catalysed by enoyl-[acyl-carrier protein] reductase I: K6119_04020; enoyl-[acyl-carrier protein] reductase II: K6119_17780. Alternatively: Tetradecanoyl-[acp] + NADP+ <=> trans-Tetradec-2-enoyl-[acp] + NADPH + H+ (R04967, EC 1.3.1.10). Catalysed by enoyl-[acyl-carrier protein] reductase I: K6119_04020.
25. Tetradecanoyl-[acp] + Malonyl-[acyl-carrier protein] <=> 3-Oxohexadecanoyl-[acp]. Tetradecanoyl-[acp] + Malonyl-[acyl-carrier protein] <=> 3-Oxohexadecanoyl-[acp] + CO2 + Acyl-carrier protein (R04968, EC 2.3.1.179). Catalysed by 3-oxoacyl-[acyl-carrier-protein] synthase II: fabF.
26. 3-Oxohexadecanoyl-[acp] <=> (3R)-3-Hydroxypalmitoyl-[acyl-carrier protein]. (3R)-3-Hydroxypalmitoyl-[acyl-carrier protein] + NADP+ <=> 3-Oxohexadecanoyl-[acp] + NADPH + H+ (R04543, EC 1.1.1.100). Catalysed by 3-oxoacyl-[acyl-carrier protein] reductase: fabG, K6119_14265, K6119_16745.
27. (3R)-3-Hydroxypalmitoyl-[acyl-carrier protein] <=> trans-Hexadec-2-enoyl-[acp]. (3R)-3-Hydroxypalmitoyl-[acyl-carrier protein] <=> trans-Hexadec-2-enoyl-[acp] + H2O (R04544, EC 4.2.1.59). Catalysed by UDP-3-O-[3-hydroxymyristoyl] N-acetylglucosamine deacetylase / 3-hydroxyacyl-[acyl-carrier-protein] dehydratase: K6119_17625.
28. trans-Hexadec-2-enoyl-[acp] <=> Hexadecanoyl-[acp]. Hexadecanoyl-[acp] + NAD+ <=> trans-Hexadec-2-enoyl-[acp] + NADH + H+ (R04969, EC 1.3.1.9). Catalysed by enoyl-[acyl-carrier protein] reductase I: K6119_04020; enoyl-[acyl-carrier protein] reductase II: K6119_17780. Alternatively: Hexadecanoyl-[acp] + NADP+ <=> trans-Hexadec-2-enoyl-[acp] + NADPH + H+ (R04970, EC 1.3.1.10). Catalysed by enoyl-[acyl-carrier protein] reductase I: K6119_04020.

Reaction sequence 2:
1. Acetyl-CoA + Oxaloacetate <=> Citrate. Citrate + CoA <=> Acetyl-CoA + H2O + Oxaloacetate (R00351, EC 2.3.3.1). Catalysed by citrate synthase: K6119_02660.
2. Citrate <=> Isocitrate. Citrate <=> cis-Aconitate + H2O (R01325, EC 4.2.1.3). Catalysed by aconitate hydratase A / 2-methylisocitrate dehydratase: K6119_03700. Then: Isocitrate <=> cis-Aconitate + H2O (R01900, EC 4.2.1.3). Catalysed by aconitate hydratase A / 2-methylisocitrate dehydratase: K6119_03700. Alternatively: Citrate <=> Isocitrate (R01324, EC 4.2.1.3). Catalysed by aconitate hydratase A / 2-methylisocitrate dehydratase: K6119_03700.
3. Isocitrate <=> 2-Oxoglutarate. Isocitrate + NADP+ <=> Oxalosuccinate + NADPH + H+ (R01899, EC 1.1.1.42). Catalysed by isocitrate dehydrogenase: K6119_08440. Then: Oxalosuccinate <=> 2-Oxoglutarate + CO2 (R00268, EC 1.1.1.42). Catalysed by isocitrate dehydrogenase: K6119_08440. Alternatively: Isocitrate + NADP+ <=> 2-Oxoglutarate + CO2 + NADPH + H+ (R00267, EC 1.1.1.42). Catalysed by isocitrate dehydrogenase: K6119_08440.
4. 2-Oxoglutarate + Enzyme N6-(lipoyl)lysine => [Dihydrolipoyllysine-residue succinyltransferase] S-succinyldihydrolipoyllysine. 2-Oxoglutarate + Thiamin diphosphate <=> 3-Carboxy-1-hydroxypropyl-ThPP + CO2 (R00621, EC 1.2.4.2). Catalysed by 2-oxoglutarate dehydrogenase E1 component: K6119_13950. Then: 3-Carboxy-1-hydroxypropyl-ThPP + Enzyme N6-(lipoyl)lysine <=> [Dihydrolipoyllysine-residue succinyltransferase] S-succinyldihydrolipoyllysine + Thiamin diphosphate (R03316, EC 1.2.4.2). Catalysed by 2-oxoglutarate dehydrogenase E1 component: K6119_13950. Alternatively: 2-Oxoglutarate + Enzyme N6-(lipoyl)lysine <=> [Dihydrolipoyllysine-residue succinyltransferase] S-succinyldihydrolipoyllysine + CO2 (R01700, EC 1.2.4.2). Catalysed by 2-oxoglutarate dehydrogenase E1 component: K6119_13950.
5. [Dihydrolipoyllysine-residue succinyltransferase] S-succinyldihydrolipoyllysine => Succinyl-CoA + Enzyme N6-(dihydrolipoyl)lysine. Succinyl-CoA + Enzyme N6-(dihydrolipoyl)lysine <=> CoA + [Dihydrolipoyllysine-residue succinyltransferase] S-succinyldihydrolipoyllysine (R02570, EC 2.3.1.61). Catalysed by 2-oxoglutarate dehydrogenase E2 component (dihydrolipoamide succinyltransferase): K6119_06005, odhB (K6119_13955).
6. Enzyme N6-(dihydrolipoyl)lysine <=> Enzyme N6-(lipoyl)lysine. Enzyme N6-(dihydrolipoyl)lysine + NAD+ <=> Enzyme N6-(lipoyl)lysine + NADH + H+ (R07618, EC 1.8.1.4). Catalysed by dihydrolipoyl dehydrogenase: K6119_00205, lpdA (K6119_00985), lpdA (K6119_05920).
7. Succinyl-CoA <=> Succinate. ATP + Succinate + CoA <=> ADP + Orthophosphate + Succinyl-CoA (R00405, EC 6.2.1.5). Catalysed by succinyl-CoA synthetase alpha subunit: sucD (K6119_01680); succinyl-CoA synthetase beta subunit: sucC (K6119_03495).
8. Succinate <=> Fumarate. Quinone + Succinate <=> Hydroquinone + Fumarate (R02164, EC 1.3.5.1). Catalysed by succinate dehydrogenase flavoprotein subunit: K6119_08720; succinate dehydrogenase iron-sulfur subunit: K6119_08715; succinate dehydrogenase cytochrome b subunit: K6119_08725.
9. Fumarate <=> (S)-Malate. (S)-Malate <=> Fumarate + H2O (R01082, EC 4.2.1.2). Catalysed by fumarate hydratase, class II: fumC (K6119_08365).
10. (S)-Malate <=> Oxaloacetate. (S)-Malate + NAD+ <=> Oxaloacetate + NADH + H+ (R00342, EC 1.1.1.37). Catalysed by malate dehydrogenase: mdh (K6119_19055).

Reaction sequence 3:
1. 5-Phospho-alpha-D-ribose 1-diphosphate + L-Glutamine <=> 5-Phosphoribosylamine. 5-Phosphoribosylamine + Diphosphate + L-Glutamate <=> L-Glutamine + 5-Phospho-alpha-D-ribose 1-diphosphate + H2O (R01072, EC 2.4.2.14). Catalysed by amidophosphoribosyltransferase: K6119_07720.
2. 5-Phosphoribosylamine <=> 5'-Phosphoribosylglycinamide. ATP + 5-Phosphoribosylamine + Glycine <=> ADP + Orthophosphate + 5'-Phosphoribosylglycinamide (R04144, EC 6.3.4.13). Catalysed by phosphoribosylamine---glycine ligase: purD (K6119_11565).
3. 5'-Phosphoribosylglycinamide <=> 5'-Phosphoribosyl-N-formylglycinamide. 10-Formyltetrahydrofolate + 5'-Phosphoribosylglycinamide <=> Tetrahydrofolate + 5'-Phosphoribosyl-N-formylglycinamide (R04325, EC 2.1.2.2). Catalysed by phosphoribosylglycinamide formyltransferase 1: K6119_12985.
4. 5'-Phosphoribosyl-N-formylglycinamide <=> 2-(Formamido)-N1-(5'-phosphoribosyl)acetamidine. ATP + 5'-Phosphoribosyl-N-formylglycinamide + L-Glutamine + H2O <=> ADP + Orthophosphate + 2-(Formamido)-N1-(5'-phosphoribosyl)acetamidine + L-Glutamate (R04463, EC 6.3.5.3). Catalysed by phosphoribosylformylglycinamidine synthase subunit PurS: purS (K6119_17560); phosphoribosylformylglycinamidine synthase subunit PurQ / glutaminase: purQ (K6119_09170); phosphoribosylformylglycinamidine synthase subunit PurL: purL (K6119_17535).
5. 2-(Formamido)-N1-(5'-phosphoribosyl)acetamidine <=> Aminoimidazole ribotide. ATP + 2-(Formamido)-N1-(5'-phosphoribosyl)acetamidine <=> ADP + Orthophosphate + Aminoimidazole ribotide (R04208, EC 6.3.3.1). Catalysed by phosphoribosylformylglycinamidine cyclo-ligase: K6119_14825.
6. Aminoimidazole ribotide <=> 5-Carboxyamino-1-(5-phospho-D-ribosyl)imidazole. ATP + Aminoimidazole ribotide + HCO3- <=> ADP + Orthophosphate + 5-Carboxyamino-1-(5-phospho-D-ribosyl)imidazole (R07404, EC 6.3.4.18). Catalysed by 5-(carboxyamino)imidazole ribonucleotide synthase: K6119_18680.
7. 5-Carboxyamino-1-(5-phospho-D-ribosyl)imidazole <=> 1-(5-Phospho-D-ribosyl)-5-amino-4-imidazolecarboxylate (R07405, EC 5.4.99.18). Catalysed by 5-(carboxyamino)imidazole ribonucleotide mutase: purE (K6119_18670).
8. 1-(5-Phospho-D-ribosyl)-5-amino-4-imidazolecarboxylate <=> 1-(5'-Phosphoribosyl)-5-amino-4-(N-succinocarboxamide)-imidazole. ATP + 1-(5-Phospho-D-ribosyl)-5-amino-4-imidazolecarboxylate + L-Aspartate <=> ADP + Orthophosphate + 1-(5'-Phosphoribosyl)-5-amino-4-(N-succinocarboxamide)-imidazole (R04591, EC 6.3.2.6). Catalysed by phosphoribosylaminoimidazole-succinocarboxamide synthase: K6119_05155.
9. 1-(5'-Phosphoribosyl)-5-amino-4-(N-succinocarboxamide)-imidazole <=> 1-(5'-Phosphoribosyl)-5-amino-4-imidazolecarboxamide. 1-(5'-Phosphoribosyl)-5-amino-4-(N-succinocarboxamide)-imidazole <=> Fumarate + 1-(5'-Phosphoribosyl)-5-amino-4-imidazolecarboxamide (R04559, EC 4.3.2.2). Catalysed by adenylosuccinate lyase: purB (K6119_05570).
10. 1-(5'-Phosphoribosyl)-5-amino-4-imidazolecarboxamide <=> 1-(5'-Phosphoribosyl)-5-formamido-4-imidazolecarboxamide. 10-Formyltetrahydrofolate + 1-(5'-Phosphoribosyl)-5-amino-4-imidazolecarboxamide <=> Tetrahydrofolate + 1-(5'-Phosphoribosyl)-5-formamido-4-imidazolecarboxamide (R04560, EC 2.1.2.3). Catalysed by phosphoribosylaminoimidazolecarboxamide formyltransferase / IMP cyclohydrolase: purH (K6119_13165).
11. 1-(5'-Phosphoribosyl)-5-formamido-4-imidazolecarboxamide <=> IMP. IMP + H2O <=> 1-(5'-Phosphoribosyl)-5-formamido-4-imidazolecarboxamide (R01127, EC 3.5.4.10). Catalysed by phosphoribosylaminoimidazolecarboxamide formyltransferase / IMP cyclohydrolase: purH.

Reaction sequence 4:
1. 5-Phospho-alpha-D-ribose 1-diphosphate <=> 1-(5-Phospho-D-ribosyl)-ATP. 1-(5-Phospho-D-ribosyl)-ATP + Diphosphate <=> ATP + 5-Phospho-alpha-D-ribose 1-diphosphate (R01071, EC 2.4.2.17). Catalysed by ATP phosphoribosyltransferase: hisG (K6119_01995).
2. 1-(5-Phospho-D-ribosyl)-ATP <=> Phosphoribosyl-AMP. 1-(5-Phospho-D-ribosyl)-ATP + H2O <=> Phosphoribosyl-AMP + Diphosphate (R04035, EC 3.6.1.31). Catalysed by phosphoribosyl-AMP cyclohydrolase / phosphoribosyl-ATP pyrophosphohydrolase: hisIE (K6119_02030).
3. Phosphoribosyl-AMP <=> 5-(5-Phospho-D-ribosylaminoformimino)-1-(5-phosphoribosyl)-imidazole-4-carboxamide. Phosphoribosyl-AMP + H2O <=> 5-(5-Phospho-D-ribosylaminoformimino)-1-(5-phosphoribosyl)-imidazole-4-carboxamide (R04037, EC 3.5.4.19). Catalysed by phosphoribosyl-AMP cyclohydrolase / phosphoribosyl-ATP pyrophosphohydrolase: hisIE.
4. 5-(5-Phospho-D-ribosylaminoformimino)-1-(5-phosphoribosyl)-imidazole-4-carboxamide <=> N-(5'-Phospho-D-1'-ribulosylformimino)-5-amino-1-(5''-phospho-D-ribosyl)-4-imidazolecarboxamide (R04640, EC 5.3.1.16). Catalysed by phosphoribosylformimino-5-aminoimidazole carboxamide ribotide isomerase: hisA (K6119_02020).
5. N-(5'-Phospho-D-1'-ribulosylformimino)-5-amino-1-(5''-phospho-D-ribosyl)-4-imidazolecarboxamide <=> D-erythro-1-(Imidazol-4-yl)glycerol 3-phosphate. N-(5'-Phospho-D-1'-ribulosylformimino)-5-amino-1-(5''-phospho-D-ribosyl)-4-imidazolecarboxamide + L-Glutamine <=> D-erythro-1-(Imidazol-4-yl)glycerol 3-phosphate + 1-(5'-Phosphoribosyl)-5-amino-4-imidazolecarboxamide + L-Glutamate (R04558, EC 4.3.2.10). Catalysed by imidazole glycerol-phosphate synthase subunit HisF: hisF (K6119_02025); imidazole glycerol-phosphate synthase subunit HisH: hisH (K6119_02015).
6. D-erythro-1-(Imidazol-4-yl)glycerol 3-phosphate <=> 3-(Imidazol-4-yl)-2-oxopropyl phosphate. D-erythro-1-(Imidazol-4-yl)glycerol 3-phosphate <=> 3-(Imidazol-4-yl)-2-oxopropyl phosphate + H2O (R03457, EC 4.2.1.19). Catalysed by imidazoleglycerol-phosphate dehydratase / histidinol-phosphatase: hisB (K6119_02010).
7. 3-(Imidazol-4-yl)-2-oxopropyl phosphate <=> L-Histidinol phosphate. L-Histidinol phosphate + 2-Oxoglutarate <=> 3-(Imidazol-4-yl)-2-oxopropyl phosphate + L-Glutamate (R03243, EC 2.6.1.9). Catalysed by histidinol-phosphate aminotransferase: hisC (K6119_02005).
8. L-Histidinol phosphate <=> L-Histidinol. L-Histidinol phosphate + H2O <=> L-Histidinol + Orthophosphate (R03013, EC 3.1.3.15). Catalysed by imidazoleglycerol-phosphate dehydratase / histidinol-phosphatase: hisB.
9. L-Histidinol <=> L-Histidinal. L-Histidinol + NAD+ <=> L-Histidinal + NADH + H+ (R03012, EC 1.1.1.23). Catalysed by histidinol dehydrogenase: hisD (K6119_02000).
10. L-Histidinal <=> L-Histidine. L-Histidinal + H2O + NAD+ <=> L-Histidine + NADH + H+ (R01163, EC 1.1.1.23). Catalysed by histidinol dehydrogenase: hisD.

Reaction sequence 5:
1. alpha-D-Glucose <=> alpha-D-Glucose 6-phosphate. ATP + alpha-D-Glucose <=> ADP + alpha-D-Glucose 6-phosphate (R01786, EC 2.7.1.2). Catalysed by glucokinase: K6119_00915.
2. alpha-D-Glucose 6-phosphate <=> D-Fructose 6-phosphate (R13199, EC 5.3.1.9). Catalysed by glucose/mannose-6-phosphate isomerase: K6119_12690.
3. D-Fructose 6-phosphate <=> D-Fructose 1,6-bisphosphate. ATP + D-Fructose 6-phosphate <=> ADP + D-Fructose 1,6-bisphosphate (R00756, EC 2.7.1.11). Catalysed by 6-phosphofructokinase 1: pfkA (K6119_05890).
4. D-Fructose 1,6-bisphosphate <=> Glycerone phosphate + D-Glyceraldehyde 3-phosphate (R01068, EC 4.1.2.13). Catalysed by fructose-bisphosphate aldolase, class I: K6119_18840.
5. Glycerone phosphate <=> D-Glyceraldehyde 3-phosphate. D-Glyceraldehyde 3-phosphate <=> Glycerone phosphate (R01015, EC 5.3.1.1). Catalysed by triosephosphate isomerase (TIM): tpiA (K6119_17835).
6. D-Glyceraldehyde 3-phosphate <=> 3-Phospho-D-glyceroyl phosphate. D-Glyceraldehyde 3-phosphate + Orthophosphate + NAD+ <=> 3-Phospho-D-glyceroyl phosphate + NADH + H+ (R01061, EC 1.2.1.12). Catalysed by glyceraldehyde 3-phosphate dehydrogenase (phosphorylating): K6119_02525, gap (K6119_02975).
7. 3-Phospho-D-glyceroyl phosphate <=> 3-Phospho-D-glycerate. ATP + 3-Phospho-D-glycerate <=> ADP + 3-Phospho-D-glyceroyl phosphate (R01512, EC 2.7.2.3). Catalysed by phosphoglycerate kinase: K6119_06805.
8. 3-Phospho-D-glycerate <=> 2-Phospho-D-glycerate. 2-Phospho-D-glycerate <=> 3-Phospho-D-glycerate (R01518, EC 5.4.2.12). Catalysed by 2,3-bisphosphoglycerate-independent phosphoglycerate mutase: gpmI (K6119_08395).
9. 2-Phospho-D-glycerate <=> Phosphoenolpyruvate. 2-Phospho-D-glycerate <=> Phosphoenolpyruvate + H2O (R00658, EC 4.2.1.11). Catalysed by enolase 1/2/3: eno (K6119_06385).
10. Phosphoenolpyruvate <=> Pyruvate. ATP + Pyruvate <=> ADP + Phosphoenolpyruvate (R00200, EC 2.7.1.40). Catalysed by pyruvate kinase: pyk (K6119_14095).

Reaction sequence 6:
1. L-Glutamate <=> L-Glutamyl-tRNA(Glu). tRNA(Glu) + L-Glutamate + ATP <=> L-Glutamyl-tRNA(Glu) + Diphosphate + AMP (R05578, EC 6.1.1.17). Catalysed by glutamyl-tRNA synthetase: gltX (K6119_12485).
2. L-Glutamyl-tRNA(Glu) <=> (S)-4-Amino-5-oxopentanoate. L-Glutamyl-tRNA(Glu) + NADPH + H+ <=> (S)-4-Amino-5-oxopentanoate + tRNA(Glu) + NADP+ (R04109, EC 1.2.1.70). Catalysed by glutamyl-tRNA reductase: hemA (K6119_13730).
3. (S)-4-Amino-5-oxopentanoate <=> 5-Aminolevulinate. 5-Aminolevulinate <=> (S)-4-Amino-5-oxopentanoate (R02272, EC 5.4.3.8). Catalysed by glutamate-1-semialdehyde 2,1-aminomutase: hemL (K6119_11765).
4. 5-Aminolevulinate <=> Porphobilinogen. 2 5-Aminolevulinate <=> Porphobilinogen + 2 H2O (R00036, EC 4.2.1.24). Catalysed by porphobilinogen synthase: hemB (K6119_04730).
5. Porphobilinogen <=> Hydroxymethylbilane. 4 Porphobilinogen + H2O <=> Hydroxymethylbilane + 4 Ammonia (R00084, EC 2.5.1.61). Catalysed by hydroxymethylbilane synthase: hemC (K6119_13735).
6. Hydroxymethylbilane <=> Uroporphyrinogen III. Hydroxymethylbilane <=> Uroporphyrinogen III + H2O (R03165, EC 4.2.1.75). Catalysed by uroporphyrinogen-III synthase: K6119_08935, K6119_13740.
7. Uroporphyrinogen III <=> Coproporphyrinogen III. Uroporphyrinogen III <=> Coproporphyrinogen III + 4 CO2 (R03197, EC 4.1.1.37). Catalysed by uroporphyrinogen decarboxylase: hemE (K6119_04870).
8. Coproporphyrinogen III <=> Protoporphyrinogen IX. Coproporphyrinogen III + 2 S-Adenosyl-L-methionine <=> Protoporphyrinogen IX + 2 CO2 + 2 L-Methionine + 2 5'-Deoxyadenosine (R06895, EC 1.3.98.3). Catalysed by oxygen-independent coproporphyrinogen III oxidase: hemN (K6119_17280).
9. Protoporphyrinogen IX <=> Protoporphyrin. Protoporphyrinogen IX + 3 Acceptor <=> Protoporphyrin + 3 Reduced acceptor (R12605, EC 1.3.99.-). Catalysed by protoporphyrinogen IX oxidase: K6119_13805.
10. Protoporphyrin <=> Heme. Protoporphyrin + Fe2+ <=> Heme + 2 H+ (R00310, EC 4.98.1.1). Catalysed by protoporphyrin/coproporphyrin ferrochelatase: hemH (K6119_05925).

Reaction sequence 7:
1. D-Glyceraldehyde 3-phosphate + Pyruvate <=> 1-Deoxy-D-xylulose 5-phosphate. Pyruvate + D-Glyceraldehyde 3-phosphate <=> 1-Deoxy-D-xylulose 5-phosphate + CO2 (R05636, EC 2.2.1.7). Catalysed by 1-deoxy-D-xylulose-5-phosphate synthase: dxs (K6119_09075).
2. 1-Deoxy-D-xylulose 5-phosphate <=> 2-C-Methyl-D-erythritol 4-phosphate. 2-C-Methyl-D-erythritol 4-phosphate + NADP+ <=> 1-Deoxy-D-xylulose 5-phosphate + NADPH + H+ (R05688, EC 1.1.1.267). Catalysed by 1-deoxy-D-xylulose-5-phosphate reductoisomerase: K6119_11660.
3. 2-C-Methyl-D-erythritol 4-phosphate <=> 4-(Cytidine 5'-diphospho)-2-C-methyl-D-erythritol. 2-C-Methyl-D-erythritol 4-phosphate + CTP <=> 4-(Cytidine 5'-diphospho)-2-C-methyl-D-erythritol + Diphosphate (R05633, EC 2.7.7.60). Catalysed by 2-C-methyl-D-erythritol 4-phosphate cytidylyltransferase: K6119_08445.
4. 4-(Cytidine 5'-diphospho)-2-C-methyl-D-erythritol <=> 2-Phospho-4-(cytidine 5'-diphospho)-2-C-methyl-D-erythritol. 4-(Cytidine 5'-diphospho)-2-C-methyl-D-erythritol + ATP <=> 2-Phospho-4-(cytidine 5'-diphospho)-2-C-methyl-D-erythritol + ADP (R05634, EC 2.7.1.148). Catalysed by 4-diphosphocytidyl-2-C-methyl-D-erythritol kinase: ispE (K6119_02880).
5. 2-Phospho-4-(cytidine 5'-diphospho)-2-C-methyl-D-erythritol <=> 2-C-Methyl-D-erythritol 2,4-cyclodiphosphate. 2-Phospho-4-(cytidine 5'-diphospho)-2-C-methyl-D-erythritol <=> 2-C-Methyl-D-erythritol 2,4-cyclodiphosphate + CMP (R05637, EC 4.6.1.12). Catalysed by 2-C-methyl-D-erythritol 2,4-cyclodiphosphate synthase: ispF (K6119_06640).
6. 2-C-Methyl-D-erythritol 2,4-cyclodiphosphate <=> 1-Hydroxy-2-methyl-2-butenyl 4-diphosphate. 2-C-Methyl-D-erythritol 2,4-cyclodiphosphate + 2 Reduced ferredoxin <=> 1-Hydroxy-2-methyl-2-butenyl 4-diphosphate + H2O + 2 Oxidized ferredoxin (R08689, EC 1.17.7.1). Catalysed by (E)-4-hydroxy-3-methylbut-2-enyl-diphosphate synthase: ispG (K6119_12770). Alternatively: 1-Hydroxy-2-methyl-2-butenyl 4-diphosphate + H2O + Oxidized flavodoxin <=> 2-C-Methyl-D-erythritol 2,4-cyclodiphosphate + Reduced flavodoxin (R10859, EC 1.17.7.3). Catalysed by (E)-4-hydroxy-3-methylbut-2-enyl-diphosphate synthase: ispG.
7. 1-Hydroxy-2-methyl-2-butenyl 4-diphosphate <=> Isopentenyl diphosphate. 1-Hydroxy-2-methyl-2-butenyl 4-diphosphate + 2 Reduced ferredoxin + 2 H+ <=> Isopentenyl diphosphate + 2 Oxidized ferredoxin + H2O (R05884, EC 1.17.7.4). Catalysed by 4-hydroxy-3-methylbut-2-en-1-yl diphosphate reductase: K6119_19265.
8. Isopentenyl diphosphate <=> Dimethylallyl diphosphate (R01123, EC 5.3.3.2). Catalysed by isopentenyl-diphosphate Delta-isomerase: K6119_02990.

Reaction sequence 8:
1. ADP <=> dADP. dADP + Thioredoxin disulfide + H2O <=> Thioredoxin + ADP (R02017, EC 1.17.4.1). Catalysed by ribonucleoside-diphosphate reductase alpha chain: K6119_09130; ribonucleoside-diphosphate reductase beta chain: K6119_09125.
2. dADP <=> dATP. ATP + dADP <=> ADP + dATP (R01137, EC 2.7.4.6). Catalysed by nucleoside-diphosphate kinase: K6119_05120.
3. New starting compound: GDP <=> dGDP. dGDP + Thioredoxin disulfide + H2O <=> GDP + Thioredoxin (R02019, EC 1.17.4.1). Catalysed by ribonucleoside-diphosphate reductase alpha chain: K6119_09130; ribonucleoside-diphosphate reductase beta chain: K6119_09125.
4. dGDP <=> dGTP. ATP + dGDP <=> ADP + dGTP (R01857, EC 2.7.4.6). Catalysed by nucleoside-diphosphate kinase: K6119_05120.
5. New starting compound: CDP <=> dCDP. dCDP + Thioredoxin disulfide + H2O <=> Thioredoxin + CDP (R02024, EC 1.17.4.1). Catalysed by ribonucleoside-diphosphate reductase alpha chain: K6119_09130; ribonucleoside-diphosphate reductase beta chain: K6119_09125.
6. dCDP <=> dCTP. ATP + dCDP <=> ADP + dCTP (R02326, EC 2.7.4.6). Catalysed by nucleoside-diphosphate kinase: K6119_05120.
7. New starting compound: UDP <=> dUDP. dUDP + Thioredoxin disulfide + H2O <=> Thioredoxin + UDP (R02018, EC 1.17.4.1). Catalysed by ribonucleoside-diphosphate reductase alpha chain: K6119_09130; ribonucleoside-diphosphate reductase beta chain: K6119_09125.
8. dUDP <=> dUTP. ATP + dUDP <=> ADP + dUTP (R02331, EC 2.7.4.6). Catalysed by nucleoside-diphosphate kinase: K6119_05120.

Reaction sequence 9:
1. Oxaloacetate <=> Phosphoenolpyruvate. ATP + Oxaloacetate <=> ADP + Phosphoenolpyruvate + CO2 (R00341, EC 4.1.1.49). Catalysed by phosphoenolpyruvate carboxykinase (ATP): pckA (K6119_00070).
2. Phosphoenolpyruvate <=> 2-Phospho-D-glycerate. Reaction R00658 (eno), as in step 9 of reaction sequence 5.
3. 2-Phospho-D-glycerate <=> 3-Phospho-D-glycerate. Reaction R01518 (gpmI), as in step 8 of reaction sequence 5.
4. 3-Phospho-D-glycerate <=> 3-Phospho-D-glyceroyl phosphate. Reaction R01512 (K6119_06805), as in step 7 of reaction sequence 5.
5. 3-Phospho-D-glyceroyl phosphate <=> D-Glyceraldehyde 3-phosphate. Reaction R01061 (K6119_02525, gap), as in step 6 of reaction sequence 5.
6. D-Glyceraldehyde 3-phosphate <=> Glycerone phosphate. Reaction R01015 (tpiA), as in step 5 of reaction sequence 5.
7. Glycerone phosphate + D-Glyceraldehyde 3-phosphate <=> D-Fructose 1,6-bisphosphate. Reaction R01068 (K6119_18840), as in step 4 of reaction sequence 5.
8. D-Fructose 1,6-bisphosphate <=> D-Fructose 6-phosphate. D-Fructose 1,6-bisphosphate + H2O <=> D-Fructose 6-phosphate + Orthophosphate (R00762, EC 3.1.3.11). Catalysed by fructose-1,6-bisphosphatase I: fbp (K6119_09190).

Reaction sequence 10:
1. UDP <=> dUDP. Reaction R02018 (K6119_09130, K6119_09125), as in step 7 of reaction sequence 8.
2. dUDP <=> dUTP. Reaction R02331 (K6119_05120), as in step 8 of reaction sequence 8.
3. dUTP <=> dUMP. dUTP + H2O <=> dUMP + Diphosphate (R02100, EC 3.6.1.23). Catalysed by dUTP diphosphatase: dut (K6119_13850).
4. dUMP <=> dTMP. dUMP + 5,10-Methylenetetrahydrofolate <=> Dihydrofolate + dTMP (R02101, EC 2.1.1.45). Catalysed by thymidylate synthase: K6119_12445.
5. dTMP <=> dTDP. ATP + dTMP <=> ADP + dTDP (R02094, EC 2.7.4.9). Catalysed by dTMP kinase: K6119_10920.
6. dTDP <=> dTTP. ATP + dTDP <=> ADP + dTTP (R02093, EC 2.7.4.6). Catalysed by nucleoside-diphosphate kinase: K6119_05120.

Reaction sequence 11:
1. IMP <=> Xanthosine 5'-phosphate. IMP + NAD+ + H2O <=> Xanthosine 5'-phosphate + NADH + H+ (R01130, EC 1.1.1.205). Catalysed by IMP dehydrogenase: guaB (K6119_05060).
2. Xanthosine 5'-phosphate <=> GMP. ATP + Xanthosine 5'-phosphate + Ammonia <=> AMP + Diphosphate + GMP (R01230, EC 6.3.5.2). Catalysed by GMP synthase (glutamine-hydrolysing): guaA (K6119_17385). Alternatively: ATP + Xanthosine 5'-phosphate + L-Glutamine + H2O <=> AMP + Diphosphate + GMP + L-Glutamate (R01231, EC 6.3.5.2). Catalysed by GMP synthase (glutamine-hydrolysing): guaA.
3. GMP <=> GDP. ATP + GMP <=> ADP + GDP (R00332, EC 2.7.4.8). Catalysed by guanylate kinase: gmk (K6119_13795).
4. GDP <=> GTP. ATP + GDP <=> ADP + GTP (R00330, EC 2.7.4.6). Catalysed by nucleoside-diphosphate kinase: K6119_05120.

Reaction sequence 12:
1. UMP <=> UDP. ATP + UMP <=> ADP + UDP (R00158, EC 2.7.4.22). Catalysed by uridylate kinase: pyrH (K6119_07695).
2. UDP <=> UTP. ATP + UDP <=> ADP + UTP (R00156, EC 2.7.4.6). Catalysed by nucleoside-diphosphate kinase: K6119_05120.
3. UTP <=> CTP. ATP + UTP + Ammonia <=> ADP + Orthophosphate + CTP (R00571, EC 6.3.4.2). Catalysed by CTP synthase: K6119_18195. Alternatively: ATP + UTP + L-Glutamine + H2O <=> ADP + Orthophosphate + CTP + L-Glutamate (R00573, EC 6.3.4.2). Catalysed by CTP synthase: K6119_18195.
4. CTP <=> CDP. ATP + CDP <=> ADP + CTP (R00570, EC 2.7.4.6). Catalysed by nucleoside-diphosphate kinase: K6119_05120.

Reaction sequence 13:
1. Sedoheptulose 7-phosphate <=> D-glycero-beta-D-manno-Heptose 7-phosphate (R05645, EC 5.3.1.28). Catalysed by D-sedoheptulose 7-phosphate isomerase: lpcA (K6119_06955).
2. D-glycero-beta-D-manno-Heptose 7-phosphate <=> D-glycero-beta-D-manno-Heptose 1,7-bisphosphate. ATP + D-glycero-beta-D-manno-Heptose 7-phosphate <=> ADP + D-glycero-beta-D-manno-Heptose 1,7-bisphosphate (R05646, EC 2.7.1.167). Catalysed by D-glycero-beta-D-manno-heptose-7-phosphate kinase: K6119_04810.
3. D-glycero-beta-D-manno-Heptose 1,7-bisphosphate <=> D-glycero-beta-D-manno-Heptose 1-phosphate. D-glycero-beta-D-manno-Heptose 1,7-bisphosphate + H2O <=> D-glycero-beta-D-manno-Heptose 1-phosphate + Orthophosphate (R05647, EC 3.1.3.82). Catalysed by D-glycero-D-manno-heptose 1,7-bisphosphate phosphatase: K6119_16900.

The pathway described above: Metabolic pathways - Paracrocinitomix mangrovi
KEGG pathway crm01100
Class: Pathway map
